One subsystem of 2420309.3 (emmamglass/Bacterial_Pathogens_GENRE_Database), a genome-scale metabolic model of Streptococcus sp. FDAARGOS_521: 3 reactions and 5 genes.
The model file names no subsystems; reactions are grouped by the subsystem or pathway that their identifiers have in BiGG, VMH, KEGG or MetaCyc, so a group may be only a fragment of its pathway.
The model names genes by KEGG entries, such as sag:SAG1684. These are probably homologs, not this organism's own genes.

1. ALAR, EC 5.1.1.1
   L-Alanine <=> D-Alanine  (cytosol)
   Genes: sag:SAG1684 or clw:CLAC_02295

2. D-Alanine:poly(ribitol phosphate) ligase (AMP-forming), EC 6.1.1.13
   D-Alanine + (Ribitol phosphate)n + ATP <=> O-D-Alanyl-poly(ribitol phosphate) + PPi + AMP + H+  (cytosol)
   Genes: sag:SAG1790 or sag:SAG1788

3. ALAALAr, EC 6.3.2.4
   ATP + 2 D-Alanine => ADP + Phosphate + H+ + Ala-Ala  (cytosol)
   Genes: sag:SAG0767

Subsystem: D-Alanine metabolism